D-Glutamine and D-glutamate metabolism in Streptococcus pyogenes MGAS10394
Subsystem of 286636.3 (emmamglass/PATHGENN), a genome-scale metabolic model of Streptococcus pyogenes MGAS10394. It holds 3 reactions and 4 genes.
The model file names no subsystems; reactions are grouped by the subsystem or pathway that their identifiers have in BiGG, VMH, KEGG or MetaCyc, so a group may be only a fragment of its pathway.
The model names genes by KEGG entries, such as spf:SpyM51565. These are probably homologs, not this organism's own genes.

- UDP-MurNAc + ATP + L-Alanine -> ADP + Phosphate + H+ + UDP-N-acetylmuramoyl-L-alanine in the cytosol. UDP-N-acetylmuramate:L-alanine ligase (ADP-forming) (EC 6.3.2.8), encoded by spf:SpyM51565 or metz:METMT2_0819.
- UDP-N-acetylmuramoyl-L-alanine + D-Glutamate + ATP -> UDP-N-acetylmuramoyl-L-alanyl-D-glutamate + ADP + Phosphate + H+ in the cytosol. UDP-N-acetylmuramoyl-L-alanine:D-glutamate ligase(ADP-forming) (EC 6.3.2.9), encoded by spm:spyM18_1542.
- L-Glutamate <-> D-Glutamate in the cytosol. Glutamate Racemase (EC 5.1.1.3), encoded by spa:M6_Spy0329.

Genes: spm:spyM18_1542, spf:SpyM51565, metz:METMT2_0819, spa:M6_Spy0329